Lactobacillus brevis strain D7 (Tjmoutinho/Lactobacillus): beta-Alanine metabolism
Organism: Levilactobacillus brevis
3 reactions and 4 genes.
The model file names no subsystems; reactions are grouped by the subsystem or pathway that their identifiers have in BiGG, VMH, KEGG or MetaCyc, so a group may be only a fragment of its pathway.

1. N-Acetyl-beta-alanine amidohydrolase, EC 3.5.1.21
   H2O + N-Acetyl-beta-alanine <=> Acetate + beta-Alanine  (cytosol)
   Genes: 1580_._148_._peg_._642

2. 3-aminopropanal:NAD+ oxidoreductase, EC 1.2.1.-, 1.2.1.19, 1.2.1.3
   NADH + 2 H+ + beta-Alanine <=> H2O + NAD + 3-Aminopropanal  (cytosol)
   Genes: 1580_._148_._peg_._129

3. L-aspartate 1-carboxy-lyase (beta-alanine-forming), EC 4.1.1.11, 4.1.1.15
   L-Aspartate + H+ => CO2 + beta-Alanine  (cytosol)
   Genes: 1580_._148_._peg_._105 or 1580_._148_._peg_._2135